AGORA2 Fusobacterium necrophorum subsp funduliforme 1 1 36S: Lipopolysaccharide biosynthesis
Organism: Fusobacterium necrophorum subsp funduliforme 1 1 36S
30 reactions and 16 genes.

1. 3-deoxy-D-manno-octulosonic-acid 8-phosphate synthease, reversible, EC 2.5.1.55
   D-Arabinose 5-phosphate + H2O + Phosphoenolpyruvate ⇌ 3-Deoxy-D-manno-octulosonate 8-phosphate + phosphate  (cytosol)
   Genes: Fusobacterium_necrophorum_subsp_funduliforme_1_1_36S__.RAST.CDS.272
   MetaNetX MNXR3176

2. 3-deoxy-manno-octulosonate-8-phosphatase, EC 3.1.3.45
   H2O + 3-Deoxy-D-manno-octulosonate 8-phosphate → 3-Deoxy-D-manno-2-octulosonate + phosphate  (cytosol)
   Genes: Fusobacterium_necrophorum_subsp_funduliforme_1_1_36S__.RAST.CDS.189
   MetaNetX MNXR3175

3. 3-deoxy-manno-octulosonate cytidylyltransferase, EC 2.7.7.38
   CTP + 3-Deoxy-D-manno-2-octulosonate → CMP-3-deoxy-D-manno-octulosonate + Diphosphate  (cytosol)
   Genes: Fusobacterium_necrophorum_subsp_funduliforme_1_1_36S__.RAST.CDS.1810
   MetaNetX MNXR69298

4. 3-deoxy-D-manno-octulosonic acid transferase, EC 2.4.99.13
   CMP-3-deoxy-D-manno-octulosonate + KDO-lipid IV(A) ⇌ CMP + H+ + KDO(2)-lipid IV(A)  (cytosol)
   Genes: Fusobacterium_necrophorum_subsp_funduliforme_1_1_36S__.RAST.CDS.1214
   MetaNetX MNXR3620

5. Endotoxin Synthesis (lauroyl transferase), EC 2.3.1.-
   Dodecanoyl-ACP (n-C12:0ACP) + KDO(2)-lipid IV(A) → acyl carrier protein + KDO(2)-lipid IV(A) with laurate  (cytosol)
   Genes: Fusobacterium_necrophorum_subsp_funduliforme_1_1_36S__.RAST.CDS.150
   MetaNetX MNXR37169

6. Endotoxin Synthesis (myristoyl transferase), EC 2.3.1.-
   KDO(2)-lipid IV(A) with laurate + Myristoyl-ACP (n-C14:0ACP) → acyl carrier protein + KDO(2)-lipid (A)  (cytosol)
   MetaNetX MNXR26675

7. heptosyltransferase I (LPS core synthesis), EC 2.4.1.-
   ADP-L-glycero-D-manno-heptose + KDO(2)-lipid (A) → ADP + H+ + heptosyl-kdo2-lipidA  (cytosol)
   MetaNetX MNXR2941

8. heptosyltransferase II (LPS core synthesis), EC 2.4.1.-
   ADP-L-glycero-D-manno-heptose + heptosyl-kdo2-lipidA → ADP + H+ + heptosyl-heptosyl-kdo2-lipidA  (cytosol)
   Genes: Fusobacterium_necrophorum_subsp_funduliforme_1_1_36S__.RAST.CDS.346 or Fusobacterium_necrophorum_subsp_funduliforme_1_1_36S__.RAST.CDS.348 or Fusobacterium_necrophorum_subsp_funduliforme_1_1_36S__.RAST.CDS.345
   MetaNetX MNXR2942

9. LPS heptose kinase I (LPS core synthesis), EC 2.7.1.166
   ATP + heptosyl-heptosyl-kdo2-lipidA → ADP + H+ + phospho-heptosyl-heptosyl-kdo2-lipidA  (cytosol)
   MetaNetX MNXR69227

10. heptosyltransferase III (LPS core synthesis), EC 2.4.1.-
   ADP-L-glycero-D-manno-heptose + phospho-heptosyl-heptosyl-kdo2-lipidA → ADP + H+ + heptosyl-phospho-heptosyl-heptosyl-kdo2-lipidA  (cytosol)
   MetaNetX MNXR83108

11. LPS heptose kinase II (LPS core synthesis), EC 2.7.1.167
   ATP + heptosyl-phospho-heptosyl-heptosyl-kdo2-lipidA → ADP + H+ + phospho-heptosyl-phospho-heptosyl-heptosyl-kdo2-lipidA  (cytosol)
   Genes: Fusobacterium_necrophorum_subsp_funduliforme_1_1_36S__.RAST.CDS.347
   MetaNetX MNXR69228

12. 3-deoxy-D-manno-octulosonic acid transferase III (LPS core biosynthesis), EC 2.4.99.12
   CMP-3-deoxy-D-manno-octulosonate + phospho-heptosyl-phospho-heptosyl-heptosyl-kdo2-lipidA → CMP + H+ + kdo-phospho-heptosyl-phospho-heptosyl-heptosyl-kdo2-lipidA  (cytosol)
   MetaNetX MNXR69478

13. rhamnosyltransferase I (LPS core biosynthesis), EC 2.4.1.-
   dTDP-L-rhamnose + kdo-phospho-heptosyl-phospho-heptosyl-heptosyl-kdo2-lipidA → dTDP + H+ + inner core oligosaccharide lipid A (E coli)  (cytosol)
   MetaNetX MNXR94267

14. glucosyltransferase I (LPS core synthesis), EC 2.4.1.-
   inner core oligosaccharide lipid A (E coli) + UDPglucose → glucosyl-inner core oligosaccharide lipid A + H+ + UDP  (cytosol)
   MetaNetX MNXR94192

15. galactosyltransferase I (LPS core synthesis), EC 2.4.1.-
   glucosyl-inner core oligosaccharide lipid A + UDPglucose → galactosyl-glucosyl-inner core oligosaccharide lipid A + H+ + UDP  (cytosol)
   MetaNetX MNXR69104

16. glucosyltransferase II (LPS core synthesis), EC 2.4.1.-
   galactosyl-glucosyl-inner core oligosaccharide lipid A + UDPglucose → glucosyl-galactosyl-glucosyl-inner core oligosaccharide lipid A + H+ + UDP  (cytosol)
   MetaNetX MNXR69158

17. glucosyltransferase III (LPS core synthesis), EC 2.4.1.-
   glucosyl-galactosyl-glucosyl-inner core oligosaccharide lipid A + UDPglucose → glucosyl-glucosyl-galactosyl-glucosyl-inner core oligosaccharide lipid A + H+ + UDP  (cytosol)
   MetaNetX MNXR69159

18. heptosyltransferase IV (LPS core synthesis), EC 2.4.1.56
   ADP-L-glycero-D-manno-heptose + glucosyl-glucosyl-galactosyl-glucosyl-inner core oligosaccharide lipid A → ADP + core oligosaccharide lipid A + H+  (cytosol)
   MetaNetX MNXR83109

19. 3-deoxy-D-manno-octulosonic acid transferase, EC 2.4.99.12
   CMP-3-deoxy-D-manno-octulosonate + 2,3,23-Tetrakis(beta-hydroxymyristoyl)-D-glucosaminyl-1,6-beta-D-glucosamine 1,4-bisphosphate → CMP + H+ + KDO-lipid IV(A)  (cytosol)
   Genes: Fusobacterium_necrophorum_subsp_funduliforme_1_1_36S__.RAST.CDS.1214
   MetaNetX MNXR3619

20. sedoheptulose 7-phosphate isomerase (reversible), EC 5.3.1.-
   Sedoheptulose 7-phosphate ⇌ D-Glycero-D-manno-heptose 7-phosphate  (cytosol)
   MetaNetX MNXR19002

21. D-glycero-D-manno-heptose 7-phosphate kinase, EC 2.7.1.167, 2.7.7.70
   ATP + D-Glycero-D-manno-heptose 7-phosphate → ADP + D-Glycero-D-manno-heptose 1,7-bisphosphate + H+  (cytosol)
   MetaNetX MNXR58824

22. D-glycero-D-manno-heptose 1,7-bisphosphate phosphatase, EC 3.1.3.82, 3.1.3.83
   D-Glycero-D-manno-heptose 1,7-bisphosphate + H2O → D-Glycero-D-manno-heptose 1-phosphate + phosphate  (cytosol)
   Genes: Fusobacterium_necrophorum_subsp_funduliforme_1_1_36S__.RAST.CDS.358
   MetaNetX MNXR2786

23. D-glycero-D-manno-hepose 1-phosphate adenyltransferase, EC 2.7.1.167, 2.7.7.70
   ATP + D-Glycero-D-manno-heptose 1-phosphate + H+ → ADP-D-glycero-D-manno-heptose + Diphosphate  (cytosol)
   MetaNetX MNXR74523

24. ADP-D-glycero-D-manno-heptose epimerase, EC 5.1.3.20
   ADP-D-glycero-D-manno-heptose → ADP-L-glycero-D-manno-heptose  (cytosol)
   Genes: Fusobacterium_necrophorum_subsp_funduliforme_1_1_36S__.RAST.CDS.1008
   MetaNetX MNXR74422

25. dTDP-4-dehydrorhamnose reductase, reversible, EC 1.1.1.133
   dTDP-4-dehydro-6-deoxy-L-mannose(2-) + H+ + NADPH ⇌ dTDP-L-rhamnose + NADP+  (cytosol)
   Genes: Fusobacterium_necrophorum_subsp_funduliforme_1_1_36S__.RAST.CDS.796
   MetaNetX MNXR69950

26. UDP-3-O-acetylglucosamine deacetylase, EC 3.5.1.108
   H2O + UDP-3-O-(3-hydroxytetradecanoyl)-N-acetylglucosamine → Acetate + UDP-3-O-(3-hydroxytetradecanoyl)-D-glucosamine  (cytosol)
   Genes: Fusobacterium_necrophorum_subsp_funduliforme_1_1_36S__.RAST.CDS.1742
   MetaNetX MNXR56025

27. UDP-3-O-(3-hydroxymyristoyl)glucosamine acyltransferase, EC 2.3.1.191
   (R)-3-Hydroxytetradecanoyl-[acyl-carrier protein] + UDP-3-O-(3-hydroxytetradecanoyl)-D-glucosamine → acyl carrier protein + H+ + UDP-2,3-bis(3-hydroxytetradecanoyl)glucosamine  (cytosol)
   Genes: Fusobacterium_necrophorum_subsp_funduliforme_1_1_36S__.RAST.CDS.2116
   MetaNetX MNXR38093

28. Lipid A disaccaride synthase, EC 2.4.1.182
   2,3-Bis(3-hydroxytetradecanoyl)-beta-D-glucosaminyl 1-phosphate + UDP-2,3-bis(3-hydroxytetradecanoyl)glucosamine → H+ + Lipid A Disaccharide + UDP  (cytosol)
   Genes: Fusobacterium_necrophorum_subsp_funduliforme_1_1_36S__.RAST.CDS.1738
   MetaNetX MNXR55674

29. Tetraacyldisaccharide 4kinase, EC 2.7.1.130
   ATP + Lipid A Disaccharide → ADP + H+ + 2,3,23-Tetrakis(beta-hydroxymyristoyl)-D-glucosaminyl-1,6-beta-D-glucosamine 1,4-bisphosphate  (cytosol)
   Genes: Fusobacterium_necrophorum_subsp_funduliforme_1_1_36S__.RAST.CDS.856
   MetaNetX MNXR5010

30. UDP-sugar hydrolase, EC 3.6.1.45
   H2O + UDP-2,3-bis(3-hydroxytetradecanoyl)glucosamine → 2 H+ + 2,3-Bis(3-hydroxytetradecanoyl)-beta-D-glucosaminyl 1-phosphate + UMP  (cytosol)
   MetaNetX MNXR5314

Genes: Fusobacterium_necrophorum_subsp_funduliforme_1_1_36S__.RAST.CDS.1008, Fusobacterium_necrophorum_subsp_funduliforme_1_1_36S__.RAST.CDS.1214, Fusobacterium_necrophorum_subsp_funduliforme_1_1_36S__.RAST.CDS.150, Fusobacterium_necrophorum_subsp_funduliforme_1_1_36S__.RAST.CDS.358, Fusobacterium_necrophorum_subsp_funduliforme_1_1_36S__.RAST.CDS.347, Fusobacterium_necrophorum_subsp_funduliforme_1_1_36S__.RAST.CDS.346, Fusobacterium_necrophorum_subsp_funduliforme_1_1_36S__.RAST.CDS.348, Fusobacterium_necrophorum_subsp_funduliforme_1_1_36S__.RAST.CDS.345, Fusobacterium_necrophorum_subsp_funduliforme_1_1_36S__.RAST.CDS.1810, Fusobacterium_necrophorum_subsp_funduliforme_1_1_36S__.RAST.CDS.189, Fusobacterium_necrophorum_subsp_funduliforme_1_1_36S__.RAST.CDS.272, Fusobacterium_necrophorum_subsp_funduliforme_1_1_36S__.RAST.CDS.1738, Fusobacterium_necrophorum_subsp_funduliforme_1_1_36S__.RAST.CDS.796, Fusobacterium_necrophorum_subsp_funduliforme_1_1_36S__.RAST.CDS.856, Fusobacterium_necrophorum_subsp_funduliforme_1_1_36S__.RAST.CDS.2116, Fusobacterium_necrophorum_subsp_funduliforme_1_1_36S__.RAST.CDS.1742